Fatty Acid Degradation in Corynebacterium argentoratense DSM 44202
Subsystem of 1348662.3 (emmamglass/Bacterial_Pathogens_GENRE_Database), a genome-scale metabolic model of Corynebacterium argentoratense DSM 44202. It holds 7 reactions and 14 genes.
The model file names no subsystems; reactions are grouped by the subsystem or pathway that their identifiers have in BiGG, VMH, KEGG or MetaCyc, so a group may be only a fragment of its pathway.
The model names genes by KEGG entries, such as caz:CARG_08390. These are probably homologs, not this organism's own genes.

reaction | equation | compartment | EC | gene rule | PMID
rxn01802_c: Glutaryl-CoA:(acceptor) 2,3-oxidoreductase (decarboxylating) | Glutaryl-CoA + FAD + H+ <=> Crotonyl-CoA + CO2 + FADH2 | cytosol | 1.3.99.7 | caz:CARG_08390 or cef:CE0729 or caz:CARG_06490 | -
rxn34630_c: Probable Enoyl-Coa Hydratase/Isomerase | H2O + Crotonyl-CoA <=> (S)-3-Hydroxybutyryl-CoA | cytosol | 4.2.1.-, 4.2.1.17, 4.2.1.55 | dex:HWD60_13890 or caz:CARG_06510 or caz:CARG_02380 or caz:CARG_03020 or caz:CARG_08380 | -
rxn27455_c: Long-Chain-3-Hydroxyacyl-Coa Dehydrogenase | NAD + (S)-3-Hydroxybutyryl-CoA <=> NADH + H+ + Acetoacetyl-CoA | cytosol | 1.1.1.211, 1.1.1.35 | cbw:RR42_s3042 | -
rxn31210_c: Acetyl-Coa C-Acyltransferase, Putative / 3-Ketoacyl-Coa Thiolase, Putative | 2 Acetyl-CoA <=> CoA + Acetoacetyl-CoA | cytosol | 2.3.1.9 | caz:CARG_08375 | -
rxn31412_c: Butanoyl-CoA:oxygen 2-oxidoreductase | Butyryl-CoA + FAD <=> Crotonyl-CoA + FADH2 | cytosol | 1.3.3.6, 1.3.8.1, 1.3.99.- | ctc:CTC_01387 | -
rxn05871_c: primary_alcohol:NAD+ oxidoreductase | 1-Alcohol + NAD <=> RCHO + NADH + H+ | cytosol | 1.1.1.1, 1.1.1.71 | lys:LBYS11_11750 or bul:BW21_1944 | -
rxn05996_c: Long-chain-fatty-acid:[acyl-carrier-protein] ligase (AMP-forming) | ATP + Higher fatty acid + ACP <=> PPi + AMP + H+ + Acyl-[acyl-carrier protein] | cytosol | 6.2.1.20 | gru:GCWB2_03000 | -

Genes: caz:CARG_08390, cef:CE0729, caz:CARG_06490, dex:HWD60_13890, caz:CARG_06510, caz:CARG_02380, caz:CARG_03020, caz:CARG_08380, lys:LBYS11_11750, bul:BW21_1944, ctc:CTC_01387, cbw:RR42_s3042, gru:GCWB2_03000, caz:CARG_08375